Chlorocyclohexane and chlorobenzene degradation in Hydrogenobaculum sp. (strain Y04AAS1)
Subsystem of Path2Models BMID000000140600, a genome-scale metabolic model of Hydrogenobaculum sp. (strain Y04AAS1). It holds 6 reactions and 3 genes.
The model assigns no subsystems; reactions are grouped by the KEGG pathway of their KEGG reaction, so a group may be only a fragment of its pathway. Arrows are two-way because the pipeline did not curate directions.

reaction | equation | compartment | EC | gene rule | PMID
MNXR60298_i: 4-carboxymethylenebut-2-en-4-olide lactonohydrolase | H2O + trans-dienelactone <=> H(+) + maleylacetate | intracellular | 3.1.1.45 | HY04AAS1_1199 or MetaCyc_GH30_1130_MONOMER or MetaCyc_GH30_1238_MONOMER | -
MNXR10798_i: 4-Carboxymethylenebut-2-en-4-olide lactonohydrolase | H2O + 4-carboxylatomethylenebut-2-en-4-olide <=> H(+) + maleylacetate | intracellular | 3.1.1.45 | HY04AAS1_1199 or MetaCyc_GH30_1130_MONOMER or MetaCyc_GH30_1238_MONOMER | -
MNXR60296_i: 4-carboxymethylenebut-2-en-4-olide lactonohydrolase | H2O + 2,5-dichloro-trans-dienelactone <=> H(+) + 2,5-dichloro-4-oxohex-2-enedioate(2-) | intracellular | 3.1.1.45 | HY04AAS1_1199 | -
MNXR16163_i: R05511 | H2O + cis-2-chloro-4-carboxylatomethylenebut-2-en-1,4-olide <=> H(+) + 2-chloromaleylacetate | intracellular | 3.1.1.45 | HY04AAS1_1199 | -
MNXR41907_i: Protoanemonin lactonohydrolase | H2O + protoanemonin <=> H(+) + cis-Acetylacrylate | intracellular | 3.1.1.45 | HY04AAS1_1199 | -
MNXR61046_i: 2,3,5-trichlorodienelactone lactonohydrolase | H2O + 2,3,5-Trichlorodienelactone <=> H(+) + 2,3,5-trichloromaleylacetic acid | intracellular | 3.1.1.45 | HY04AAS1_1199 | -